Cardiolipin Biosynthesis CL(18:1(11Z)/18:1(11Z)/20:4(5Z,8Z,11Z,14Z)/18:1(9Z)) (SMP0028570, PW029447)

Organism: Homo sapiens
Category: Metabolic

Description
Cardiolipin (CL) is an important component of the inner mitochondrial membrane where it constitutes about 20% of the total lipid composition. It is essential for the optimal function of numerous enzymes that are involved in mitochondrial energy metabolism. (Wikipedia) Cardiolipin biosynthesis occurs mainly in the mitochondria, but there also exists an alternative synthesis route for CDP-diacylglycerol that takes place in the endoplasmic reticulum. This second route may supplement this pathway. All membrane-localized enzymes are coloured dark green in the image. First, dihydroxyacetone phosphate (or glycerone phosphate) from glycolysis is used by the cytosolic enzyme glycerol-3-phosphate dehydrogenase [NAD(+)] to synthesize sn-glycerol 3-phosphate. Second, the mitochondrial outer membrane enzyme glycerol-3-phosphate acyltransferase esterifies an acyl-group to the sn-1 position of sn-glycerol 3-phosphate to form 1-acyl-sn-glycerol 3-phosphate (lysophosphatidic acid or LPA). Third, the enzyme 1-acyl-sn-glycerol-3-phosphate acyltransferase converts LPA into phosphatidic acid (PA or 1,2-diacyl-sn-glycerol 3-phosphate) by esterifying an acyl-group to the sn-2 position of the glycerol backbone. PA is then transferred to the inner mitochondrial membrane to continue cardiolipin synthesis. Fourth, magnesium-dependent phosphatidate cytidylyltransferase catalyzes the conversion of PA into CDP-diacylglycerol. Fifth, CDP-diacylglycerol--glycerol-3-phosphate 3-phosphatidyltransferase synthesizes phosphatidylglycerophosphate (PGP). Sixth, phosphatidylglycerophosphatase and protein-tyrosine phosphatase dephosphorylates PGP to form phosphatidylglycerol (PG). Last, cardiolipin synthase catalyzes the synthesis of cardiolipin by transferring a phosphatidyl group from a second CDP-diacylglycerol to PG. It requires a divalent metal cation cofactor.

Reactions and transport
1. NADH + Dihydroxyacetone phosphate + Hydrogen Ion => NAD + Glycerol 3-phosphate; catalysed by Glycerol-3-phosphate dehydrogenase [NAD(+)], cytoplasmic (GPD1)
2. Glycerol 3-phosphate + cis-Vaccenoyl-CoA => Coenzyme A + LPA(18:1(11Z)/0:0); catalysed by Glycerol-3-phosphate acyltransferase 1, mitochondrial (GPAM)
3. LPA(18:1(11Z)/0:0) + cis-Vaccenoyl-CoA => Coenzyme A + PA(18:1(11Z)/18:1(11Z)); catalysed by 1-acyl-sn-glycerol-3-phosphate acyltransferase epsilon (AGPAT5)
4. Cytidine triphosphate + PA(18:1(11Z)/18:1(11Z)) => Pyrophosphate + CDP-DG(18:1(11Z)/18:1(11Z)); catalysed by Phosphatidate cytidylyltransferase 2 (CDS2); EC 2.7.7.41
5. CDP-DG(18:1(11Z)/18:1(11Z)) + Glycerol 3-phosphate => Cytidine monophosphate + PGP(18:1(11Z)/18:1(11Z)); catalysed by CDP-diacylglycerol--glycerol-3-phosphate 3-phosphatidyltransferase, mitochondrial (PGS1); EC 2.7.8.5
6. Water + PGP(18:1(11Z)/18:1(11Z)) => Phosphate + PG(18:1(11Z)/18:1(11Z)); catalysed by Phosphatidylglycerophosphatase and protein-tyrosine phosphatase 1 (PTPMT1)
7. CDP-DG(20:4(5Z,8Z,11Z,14Z)/18:1(9Z)) + PG(18:1(11Z)/18:1(11Z)) => Cytidine monophosphate + CL(18:1(11Z)/18:1(11Z)/20:4(5Z,8Z,11Z,14Z)/18:1(9Z)); catalysed by Cardiolipin synthase (CRLS1)

Linked pathways
Glycolysis via Dihydroxyacetone phosphate

Proteins
Phosphatidate cytidylyltransferase 2 (CDS2, O95674); Cardiolipin synthase (CRLS1, Q9UJA2); CDP-diacylglycerol--glycerol-3-phosphate 3-phosphatidyltransferase, mitochondrial (PGS1, Q32NB8); Glycerol-3-phosphate acyltransferase 1, mitochondrial (GPAM, Q9HCL2); Glycerol-3-phosphate dehydrogenase [NAD(+)], cytoplasmic (GPD1, P21695); Phosphatidylglycerophosphatase and protein-tyrosine phosphatase 1 (PTPMT1, Q8WUK0); 1-acyl-sn-glycerol-3-phosphate acyltransferase epsilon (AGPAT5, Q9NUQ2)

Metabolites
CDP-DG(18:1(11Z)/18:1(11Z)); CDP-DG(20:4(5Z,8Z,11Z,14Z)/18:1(9Z)); CL(18:1(11Z)/18:1(11Z)/20:4(5Z,8Z,11Z,14Z)/18:1(9Z)); Coenzyme A; Cytidine monophosphate; Cytidine triphosphate; Dihydroxyacetone phosphate; Glycerol 3-phosphate; Hydrogen Ion; LPA(18:1(11Z)/0:0); NAD; NADH; PA(18:1(11Z)/18:1(11Z)); PG(18:1(11Z)/18:1(11Z)); PGP(18:1(11Z)/18:1(11Z)); Phosphate; Pyrophosphate; Water; cis-Vaccenoyl-CoA

References
PMID 16678169, PMID 21173190, PMID 22409430, PMID 18238778, PMID 16460752, PMID 24549054, PMID 7772607, PMID 14702039, PMID 17974005